Arachidonic acid metabolism in Gallionella capsiferriformans (strain ES-2)
Subsystem of Path2Models BMID000000141931, a genome-scale metabolic model of Gallionella capsiferriformans (strain ES-2). It holds 1 reaction and 1 gene.
The model assigns no subsystems; reactions are grouped by the KEGG pathway of their KEGG reaction, so a group may be only a fragment of its pathway. Arrows are two-way because the pipeline did not curate directions.

1. Phosphatidylcholine 2-acylhydrolase (MNXR48431_i), EC 3.1.1.4
   arachidonate + 1-acylglycerophosphocholine ⇌ a 1,2-diacyl-sn-glycero-3-phosphocholine + H2O  (intracellular)
   Genes: Galf_2495